FNEB6-bin-6 (celawson87/reverseEcology): Phenylpropanoid biosynthesis
Organism: an organism or community that the file does not name
4 reactions and 1 gene.
The model file names no subsystems; reactions are grouped by the subsystem or pathway that their identifiers have in BiGG, VMH, KEGG or MetaCyc, so a group may be only a fragment of its pathway.

reaction | equation | compartment | EC | gene rule | PMID
sinapoyl aldehyde:NAD oxidoreductase | H2O + NAD + Sinapaldehyde ⇌ NADH + 2 H+ + Sinapate | cytosol | 1.2.1.68 | FNEB6-bin-6_CDS_5233 | -
sinapoyl aldehyde:NADP oxidoreductase | H2O + NADP + Sinapaldehyde ⇌ NADPH + 2 H+ + Sinapate | cytosol | 1.2.1.68 | FNEB6-bin-6_CDS_5233 | -
Coniferyl aldehyde:NAD oxidoreductase | H2O + NAD + Ferulaldehyde ⇌ NADH + 2 H+ + Ferulate | cytosol | 1.2.1.68 | FNEB6-bin-6_CDS_5233 | -
Coniferyl aldehyde:NADP oxidoreductase | H2O + NADP + Ferulaldehyde ⇌ NADPH + 2 H+ + Ferulate | cytosol | 1.2.1.68 | FNEB6-bin-6_CDS_5233 | -